ecYeastGEM_HiT (SysBioChalmers/workshops): ABC transporters
Organism: Saccharomyces cerevisiae S288C
10 reactions and 2 genes.

- ATP [cytoplasm] + H2O [cytoplasm] + lauroyl-CoA [cytoplasm] → ADP [cytoplasm] + H+ [cytoplasm] + lauroyl-CoA [peroxisome] + phosphate [cytoplasm]. fatty acyl-CoA transport via ABC system (C12:0), encoded by PXA2 [YKL188C] and PXA1 [YPL147W].
- ATP [cytoplasm] + H2O [cytoplasm] + myristoyl-CoA [cytoplasm] → ADP [cytoplasm] + H+ [cytoplasm] + myristoyl-CoA [peroxisome] + phosphate [cytoplasm]. fatty acyl-CoA transport via ABC system (C14:0), encoded by PXA2 [YKL188C] and PXA1 [YPL147W].
- ATP [cytoplasm] + H2O [cytoplasm] + palmitoyl-CoA [cytoplasm] → ADP [cytoplasm] + H+ [cytoplasm] + palmitoyl-CoA [peroxisome] + phosphate [cytoplasm]. fatty acyl-CoA transport via ABC system (C16:0), encoded by PXA2 [YKL188C] and PXA1 [YPL147W].
- ATP [cytoplasm] + H2O [cytoplasm] + palmitoleoyl-CoA(4-) [cytoplasm] → ADP [cytoplasm] + H+ [cytoplasm] + phosphate [cytoplasm] + palmitoleoyl-CoA(4-) [peroxisome]. fatty acyl-CoA transport via ABC system (C16:1), encoded by PXA2 [YKL188C] and PXA1 [YPL147W].
- ATP [cytoplasm] + H2O [cytoplasm] + stearoyl-CoA [cytoplasm] → ADP [cytoplasm] + H+ [cytoplasm] + phosphate [cytoplasm] + stearoyl-CoA [peroxisome]. fatty acyl-CoA transport via ABC system (C18:0), encoded by PXA2 [YKL188C] and PXA1 [YPL147W].
- ATP [cytoplasm] + H2O [cytoplasm] + oleoyl-CoA [cytoplasm] → ADP [cytoplasm] + H+ [cytoplasm] + oleoyl-CoA [peroxisome] + phosphate [cytoplasm]. fatty acyl-CoA transport via ABC system (C18:1), encoded by PXA2 [YKL188C] and PXA1 [YPL147W].
- ATP [cytoplasm] + H2O [cytoplasm] + icosanoyl-CoA [cytoplasm] → ADP [cytoplasm] + H+ [cytoplasm] + phosphate [cytoplasm] + icosanoyl-CoA [peroxisome]. fatty acyl-CoA transport via ABC system (C20:0), encoded by PXA2 [YKL188C] and PXA1 [YPL147W].
- ATP [cytoplasm] + H2O [cytoplasm] + docosanoyl-CoA [cytoplasm] → ADP [cytoplasm] + H+ [cytoplasm] + phosphate [cytoplasm] + docosanoyl-CoA [peroxisome]. fatty acyl-CoA transport via ABC system (C22:0), encoded by PXA2 [YKL188C] and PXA1 [YPL147W].
- ATP [cytoplasm] + H2O [cytoplasm] + tetracosanoyl-CoA [cytoplasm] → ADP [cytoplasm] + H+ [cytoplasm] + phosphate [cytoplasm] + tetracosanoyl-CoA [peroxisome]. fatty acyl-CoA transport via ABC system (C24:0), encoded by PXA2 [YKL188C] and PXA1 [YPL147W].
- ATP [cytoplasm] + H2O [cytoplasm] + hexacosanoyl-CoA [cytoplasm] → ADP [cytoplasm] + H+ [cytoplasm] + hexacosanoyl-CoA [peroxisome] + phosphate [cytoplasm]. fatty acyl-CoA transport via ABC system (C26:0), encoded by PXA2 [YKL188C] and PXA1 [YPL147W].

Genes: PXA2, PXA1